KBase model GCF_000512205.2: Streptomycin biosynthesis
Organism: Sphingomonas sanxanigenens DSM 19645 = NX02
6 reactions and 8 genes.
The model file names no subsystems; reactions are grouped by the subsystem or pathway that their identifiers have in BiGG, VMH, KEGG or MetaCyc, so a group may be only a fragment of its pathway.

1. dTTP:alpha-D-glucose-1-phosphate thymidylyltransferase (rxn01675_c0), EC 2.7.7.24
   Glucose-1-phosphate + TTP <=> PPi + dTDPglucose  (cytosol)
   Genes: NX02_RS27100
   KEGG R02328

2. dTDPglucose 4,6-hydro-lyase (rxn01997_c0), EC 4.2.1.46
   dTDPglucose => H2O + dTDP-4-oxo-6-deoxy-D-glucose  (cytosol)
   Genes: NX02_RS04325 and NX02_RS27110
   KEGG R06513

3. dTDP-4-dehydro-6-deoxy-D-glucose 3,5-epimerase (rxn02000_c0), EC 5.1.3.13
   dTDP-4-oxo-6-deoxy-D-glucose <=> dTDP-4-oxo-L-rhamnose  (cytosol)
   Genes: NX02_RS27115
   KEGG R06514

4. dTDP-6-deoxy-L-mannose:NADP+ 4-oxidoreductase (rxn02003_c0), EC 1.1.1.133
   NADP + dTDP-rhamnose <=> NADPH + H+ + dTDP-4-oxo-L-rhamnose  (cytosol)
   Genes: NX02_RS27105
   KEGG R02777

5. 1D-myo-Inositol 3-phosphate phosphohydrolase (rxn00883_c0), EC 3.1.3.25
   H2O + Inositol 3-phosphate => Phosphate + L-Inositol  (cytosol)
   Genes: NX02_RS05415 and NX02_RS22890
   KEGG R01187

6. ATP:D-glucose 6-phosphotransferase (rxn00216_c0), EC 2.7.1.1, 2.7.1.2
   ATP + D-Glucose <=> ADP + H+ + D-glucose-6-phosphate  (cytosol)
   Genes: NX02_RS03060
   KEGG R00299